Generated by homology with MetaCyc database (JunGeng/Microbiota-D3): anaerobic energy metabolism (invertebrates, cytosol)
Organism: an organism or community that the file does not name
4 reactions and 5 genes.

1. alanine racemase, EC 5.1.1.1
   L-alanine ⇌ D-alanine  (system)
   Genes: WP_002574478.1 or WP_002577661.1

2. alanine aminotransferase;alanine:2-oxoglutarate aminotransferase;alanine transaminase;glutamatemdashpyruvate aminotransferase;L-alanine:2-oxoglutarate aminotransferase, EC 2.6.1.2
   2-oxoglutarate + L-alanine ⇌ L-glutamate + pyruvate  (system)
   Genes: WP_002574111.1

3. aspartate aminotransferase;aspartate transaminase, EC 2.6.1.1
   2-oxoglutarate + L-aspartate ⇌ L-glutamate + oxaloacetate  (system)
   Genes: WP_002574261.1

4. pyruvate kinase, EC 2.7.1.40
   ADP + phosphoenolpyruvate + H+ → ATP + pyruvate  (system)
   Genes: WP_002567945.1

Genes: WP_002574478.1, WP_002577661.1, WP_002574111.1, WP_002574261.1, WP_002567945.1